Pathway: Benzoate degradation - Rickettsia endosymbiont of Culicoides impunctatus
KEGG pathway rem00362
Organism: Rickettsia endosymbiont of Culicoides impunctatus (Prokaryotes > Bacteria > Alphaproteobacteria > Rickettsia)
Derived from the reference map by orthology, which does not show that the pathway is active here.
Only part of this genome's gene assignments is listed here.
Class: Metabolism > Xenobiotics biodegradation and metabolism

[Reactions]
  Cyclohexane-1-carboxylate => trans-4-Hydroxycyclohexanecarboxylate. Cyclohexane-1-carboxylate + 2 Reduced ferredoxin + Oxygen + 2 H+ <=> trans-4-Hydroxycyclohexanecarboxylate + 2 Oxidized ferredoxin + H2O (R13327, EC 1.14.15.40). Catalysed by ferredoxin, 2Fe-2S: LF885_05205.
